One subsystem of EMBL GEMs Odoribacter laneus YIT 12061, a genome-scale metabolic model of Odoribacter laneus YIT 12061: 102 reactions and 40 genes.
The model file names no subsystems; reactions are grouped by the subsystem or pathway that their identifiers have in BiGG, VMH, KEGG or MetaCyc, so a group may be only a fragment of its pathway.

1. 3-oxoacyl-[acyl-carrier-protein] reductase (n-C4:0), EC 1.1.1.100
   Acetoacetyl-ACP + H+ + NADPH <=> (3R)-3-Hydroxyacyl-[acyl-carrier protein] + NADP+  (cytosol)
   Genes: HMPREF9449_RS00560 or fabG or HMPREF9449_RS04585 or HMPREF9449_RS07985

2. 3-hydroxyacyl-[acyl-carrier-protein] dehydratase (n-C4:0), EC 4.2.1.58
   (3R)-3-Hydroxyacyl-[acyl-carrier protein] => But-2-enoyl-[acyl-carrier protein] + H2O  (cytosol)

3. Enoyl-[acyl-carrier-protein] reductase (NADH) (n-C4:0), EC 2.3.1.-
   But-2-enoyl-[acyl-carrier protein] + H+ + NADH => Butyryl-ACP (n-C4:0ACP) + NAD+  (cytosol)
   Genes: HMPREF9449_RS09090

4. 3-oxoacyl-[acyl-carrier-protein] synthase (n-C6:0), EC 2.3.1.86
   Butyryl-ACP (n-C4:0ACP) + H+ + Malonyl-[acyl-carrier protein] => 3-Oxohexanoyl-[acyl-carrier protein] + Acyl carrier protein + CO2  (cytosol)
   Genes: WP_009135265.1 or fabF or HMPREF9449_RS13875

5. 3-oxoacyl-[acyl-carrier-protein] reductase (n-C6:0), EC 2.3.1.86
   3-Oxohexanoyl-[acyl-carrier protein] + H+ + NADPH <=> (R)-3-Hydroxyhexanoyl-[acyl-carrier protein] + NADP+  (cytosol)
   Genes: HMPREF9449_RS00560 or fabG or HMPREF9449_RS04585 or HMPREF9449_RS07985

6. 3-hydroxyacyl-[acyl-carrier-protein] dehydratase (n-C6:0), EC 4.2.1.59
   (R)-3-Hydroxyhexanoyl-[acyl-carrier protein] => H2O + Trans-Hex-2-enoyl-[acyl-carrier protein]  (cytosol)

7. Enoyl-[acyl-carrier-protein] reductase (NADH) (n-C6:0), EC 2.3.1.-
   H+ + NADH + Trans-Hex-2-enoyl-[acyl-carrier protein] => Hexanoyl-ACP (n-C6:0ACP) + NAD+  (cytosol)
   Genes: HMPREF9449_RS09090

8. 3-oxoacyl-[acyl-carrier-protein] synthase (n-C8:0), EC 2.3.1.86
   H+ + Hexanoyl-ACP (n-C6:0ACP) + Malonyl-[acyl-carrier protein] => 3-Oxooctanoyl-[acyl-carrier protein] + Acyl carrier protein + CO2  (cytosol)
   Genes: WP_009135265.1 or fabF or HMPREF9449_RS13875

9. 3-oxoacyl-[acyl-carrier-protein] reductase (n-C8:0), EC 2.3.1.86
   3-Oxooctanoyl-[acyl-carrier protein] + H+ + NADPH <=> (R)-3-Hydroxyoctanoyl-[acyl-carrier protein] + NADP+  (cytosol)
   Genes: HMPREF9449_RS00560 or fabG or HMPREF9449_RS04585 or HMPREF9449_RS07985

10. 3-hydroxyacyl-[acyl-carrier-protein] dehydratase (n-C8:0), EC 4.2.1.59
   (R)-3-Hydroxyoctanoyl-[acyl-carrier protein] => H2O + Trans-Oct-2-enoyl-[acyl-carrier protein]  (cytosol)

11. Enoyl-[acyl-carrier-protein] reductase (NADH) (n-C8:0), EC 2.3.1.-
   H+ + NADH + Trans-Oct-2-enoyl-[acyl-carrier protein] => NAD+ + Octanoyl-ACP (n-C8:0ACP)  (cytosol)
   Genes: HMPREF9449_RS09090

12. 3-oxoacyl-[acyl-carrier-protein] synthase (n-C10:0), EC 2.3.1.86
   H+ + Malonyl-[acyl-carrier protein] + Octanoyl-ACP (n-C8:0ACP) => 3-Oxodecanoyl-[acyl-carrier protein] + Acyl carrier protein + CO2  (cytosol)
   Genes: WP_009135265.1 or fabF or HMPREF9449_RS13875

13. 3-oxoacyl-[acyl-carrier-protein] reductase (n-C10:0), EC 2.3.1.86
   3-Oxodecanoyl-[acyl-carrier protein] + H+ + NADPH <=> (R)-3-Hydroxydecanoyl-[acyl-carrier protein] + NADP+  (cytosol)
   Genes: HMPREF9449_RS00560 or fabG or HMPREF9449_RS04585 or HMPREF9449_RS07985

14. 3-hydroxyacyl-[acyl-carrier-protein] dehydratase (n-C10:0), EC 4.2.1.59
   (R)-3-Hydroxydecanoyl-[acyl-carrier protein] => H2O + Trans-Dec-2-enoyl-[acyl-carrier protein]  (cytosol)

15. Enoyl-[acyl-carrier-protein] reductase (NADH) (n-C10:0), EC 2.3.1.-
   H+ + NADH + Trans-Dec-2-enoyl-[acyl-carrier protein] => Decanoyl-ACP (n-C10:0ACP) + NAD+  (cytosol)
   Genes: HMPREF9449_RS09090

16. 3-oxoacyl-[acyl-carrier-protein] synthase (n-C12:0), EC 2.3.1.86
   Decanoyl-ACP (n-C10:0ACP) + H+ + Malonyl-[acyl-carrier protein] => 3-Oxododecanoyl-[acyl-carrier protein] + Acyl carrier protein + CO2  (cytosol)
   Genes: WP_009135265.1 or fabF or HMPREF9449_RS13875

17. 3-oxoacyl-[acyl-carrier-protein] reductase (n-C12:0), EC 2.3.1.86
   3-Oxododecanoyl-[acyl-carrier protein] + H+ + NADPH <=> (R)-3-Hydroxydodecanoyl-[acyl-carrier protein] + NADP+  (cytosol)
   Genes: HMPREF9449_RS00560 or fabG or HMPREF9449_RS04585 or HMPREF9449_RS07985

18. 3-hydroxyacyl-[acyl-carrier-protein] dehydratase (n-C12:0), EC 4.2.1.59
   (R)-3-Hydroxydodecanoyl-[acyl-carrier protein] => H2O + Trans-Dodec-2-enoyl-[acyl-carrier protein]  (cytosol)

19. Enoyl-[acyl-carrier-protein] reductase (NADH) (n-C12:0), EC 2.3.1.-
   H+ + NADH + Trans-Dodec-2-enoyl-[acyl-carrier protein] => Dodecanoyl-ACP (n-C12:0ACP) + NAD+  (cytosol)
   Genes: HMPREF9449_RS09090

20. 3-oxoacyl-[acyl-carrier-protein] synthase (n-C14:0), EC 2.3.1.86
   Dodecanoyl-ACP (n-C12:0ACP) + H+ + Malonyl-[acyl-carrier protein] => 3-Oxotetradecanoyl-[acyl-carrier protein] + Acyl carrier protein + CO2  (cytosol)
   Genes: WP_009135265.1 or fabF or HMPREF9449_RS13875

21. 3-oxoacyl-[acyl-carrier-protein] reductase (n-C14:0), EC 2.3.1.86
   3-Oxotetradecanoyl-[acyl-carrier protein] + H+ + NADPH <=> (R)-3-Hydroxytetradecanoyl-[acyl-carrier protein] + NADP+  (cytosol)
   Genes: HMPREF9449_RS00560 or fabG or HMPREF9449_RS04585 or HMPREF9449_RS07985

22. 3-hydroxyacyl-[acyl-carrier-protein] dehydratase (n-C14:0), EC 4.2.1.59
   (R)-3-Hydroxytetradecanoyl-[acyl-carrier protein] => H2O + Trans-Tetradec-2-enoyl-[acyl-carrier protein]  (cytosol)

23. Enoyl-[acyl-carrier-protein] reductase (NADH) (n-C14:0), EC 2.3.1.-
   H+ + NADH + Trans-Tetradec-2-enoyl-[acyl-carrier protein] => Myristoyl-ACP (n-C14:0ACP) + NAD+  (cytosol)
   Genes: HMPREF9449_RS09090

24. 3-oxoacyl-[acyl-carrier-protein] synthase (n-C16:0), EC 2.3.1.86
   H+ + Malonyl-[acyl-carrier protein] + Myristoyl-ACP (n-C14:0ACP) => 3-Oxohexadecanoyl-[acyl-carrier protein] + Acyl carrier protein + CO2  (cytosol)
   Genes: WP_009135265.1 or fabF or HMPREF9449_RS13875

25. 3-oxoacyl-[acyl-carrier-protein] reductase (n-C16:0), EC 2.3.1.86
   3-Oxohexadecanoyl-[acyl-carrier protein] + H+ + NADPH <=> R-3-hydroxypalmitoyl-[acyl-carrier protein] + NADP+  (cytosol)
   Genes: HMPREF9449_RS00560 or fabG or HMPREF9449_RS04585 or HMPREF9449_RS07985

26. 3-hydroxyacyl-[acyl-carrier-protein] dehydratase (n-C16:0), EC 4.2.1.59
   R-3-hydroxypalmitoyl-[acyl-carrier protein] => H2O + Trans-Hexadec-2-enoyl-[acyl-carrier protein]  (cytosol)

27. Enoyl-[acyl-carrier-protein] reductase (NADH) (n-C16:0), EC 1.3.1.9
   H+ + NADH + Trans-Hexadec-2-enoyl-[acyl-carrier protein] => NAD+ + Palmitoyl-ACP (n-C16:0ACP)  (cytosol)
   Genes: HMPREF9449_RS09090

28. 3-oxoacyl-[acyl-carrier-protein] synthase (n-C18:0), EC 2.3.1.41
   H+ + Malonyl-[acyl-carrier protein] + Palmitoyl-ACP (n-C16:0ACP) => 3-Oxooctadecanoyl-[acyl-carrier protein] + Acyl carrier protein + CO2  (cytosol)
   Genes: WP_009135265.1 or fabF or HMPREF9449_RS13875

29. 3-oxoacyl-[acyl-carrier-protein] reductase (n-C18:0), EC 1.1.1.100
   3-Oxooctadecanoyl-[acyl-carrier protein] + H+ + NADPH <=> (R)-3-Hydroxyoctadecanoyl-[acyl-carrier protein] + NADP+  (cytosol)
   Genes: HMPREF9449_RS00560 or fabG or HMPREF9449_RS04585 or HMPREF9449_RS07985

30. 3-hydroxyacyl-[acyl-carrier-protein] dehydratase (n-C18:0), EC 4.2.1.61
   (R)-3-Hydroxyoctadecanoyl-[acyl-carrier protein] => H2O + Trans-octadec-2-enoyl-[acyl-carrier protein]  (cytosol)

31. Enoyl-[acyl-carrier-protein] reductase (NADH) (n-C18:0), EC 1.3.1.9
   H+ + NADH + Trans-octadec-2-enoyl-[acyl-carrier protein] => NAD+ + Octadecanoyl-ACP (n-C18:0ACP)  (cytosol)
   Genes: HMPREF9449_RS09090

32. Acyl-[acyl-carrier-protein] synthetase (n-C14:0), EC 6.2.1.20
   Acyl carrier protein + ATP + Tetradecanoate (n-C14:0) => AMP + Myristoyl-ACP (n-C14:0ACP) + Diphosphate  (cytosol)
   Genes: HMPREF9449_RS01670

33. Acyl-[acyl-carrier-protein] synthetase  (n-C14:1), EC 6.2.1.20
   Acyl carrier protein + ATP + Tetradecenoate (n-C14:1) => AMP + Diphosphate + Cis-tetradec-7-enoyl-[acyl-carrier protein] (n-C14:1)  (cytosol)
   Genes: HMPREF9449_RS01670

34. 3-oxoacyl-[acyl-carrier-protein] synthase (n-C16:1), EC 2.3.1.41
   H+ + Malonyl-[acyl-carrier protein] + Cis-tetradec-7-enoyl-[acyl-carrier protein] (n-C14:1) => 3-oxo-cis-palm-9-eoyl-[acyl-carrier protein] + Acyl carrier protein + CO2  (cytosol)
   Genes: WP_009135265.1 or fabF or HMPREF9449_RS13875

35. 3-oxoacyl-[acyl-carrier-protein] reductase (n-C16:1), EC 1.1.1.100
   3-oxo-cis-palm-9-eoyl-[acyl-carrier protein] + H+ + NADPH => (R)-3-hydroxy-cis-palm-9-eoyl-[acyl-carrier protein] + NADP+  (cytosol)
   Genes: HMPREF9449_RS00560 or fabG or HMPREF9449_RS04585 or HMPREF9449_RS07985

36. 3-hydroxyacyl-[acyl-carrier-protein] dehydratase (n-C16:1), EC 4.2.1.61
   (R)-3-hydroxy-cis-palm-9-eoyl-[acyl-carrier protein] => H2O + Trans-3-cis-9-palmitoleoyl-[acyl-carrier protein]  (cytosol)

37. Enoyl-[acyl-carrier-protein] reductase (NADH) (n-C16:1), EC 1.3.1.9
   H+ + NADH + Trans-3-cis-9-palmitoleoyl-[acyl-carrier protein] => Cis-hexadec-9-enoyl-[acyl-carrier protein] (n-C16:1) + NAD+  (cytosol)
   Genes: HMPREF9449_RS09090

38. 3-oxoacyl-[acyl-carrier-protein] synthase (n-C18:1), EC 2.3.1.179
   H+ + Cis-hexadec-9-enoyl-[acyl-carrier protein] (n-C16:1) + Malonyl-[acyl-carrier protein] => 3-oxo-cis-vacc-11-enoyl-[acyl-carrier protein] + Acyl carrier protein + CO2  (cytosol)
   Genes: WP_009135265.1 or fabF or HMPREF9449_RS13875

39. 3-oxoacyl-[acyl-carrier-protein] reductase (n-C18:1), EC 1.1.1.100
   3-oxo-cis-vacc-11-enoyl-[acyl-carrier protein] + H+ + NADPH => (R)-3-hydroxy-cis-vacc-11-enoyl-[acyl-carrier protein] + NADP+  (cytosol)
   Genes: HMPREF9449_RS00560 or fabG or HMPREF9449_RS04585 or HMPREF9449_RS07985

40. 3-hydroxyacyl-[acyl-carrier-protein] dehydratase (n-C18:1), EC 4.2.1.61
   (R)-3-hydroxy-cis-vacc-11-enoyl-[acyl-carrier protein] => H2O + Trans-3-cis-11-vacceoyl-[acyl-carrier protein]  (cytosol)

41. Enoyl-[acyl-carrier-protein] reductase (NADH) (n-C18:1), EC 1.3.1.9
   H+ + NADH + Trans-3-cis-11-vacceoyl-[acyl-carrier protein] => NAD+ + Cis-octadec-11-enoyl-[acyl-carrier protein] (n-C18:1)  (cytosol)
   Genes: HMPREF9449_RS09090

42. Acyl-[acyl-carrier-protein] synthetase  (n-C16:0), EC 6.2.1.20
   Acyl carrier protein + ATP + Hexadecanoate (n-C16:0) => AMP + Palmitoyl-ACP (n-C16:0ACP) + Diphosphate  (cytosol)
   Genes: HMPREF9449_RS01670

43. Acyl-[acyl-carrier-protein] synthetase  (n-C16:1)
   Acyl carrier protein + ATP + Hexadecenoate (n-C16:1) => AMP + Cis-hexadec-9-enoyl-[acyl-carrier protein] (n-C16:1) + Diphosphate  (cytosol)
   Genes: HMPREF9449_RS01670

44. Acyl-[acyl-carrier-protein] synthetase  (n-C18:1)
   Acyl carrier protein + ATP + Octadecenoate (n-C18:1) => AMP + Cis-octadec-11-enoyl-[acyl-carrier protein] (n-C18:1) + Diphosphate  (cytosol)
   Genes: HMPREF9449_RS01670

45. Acyl-[acyl-carrier-protein] synthetase  (n-C18:0), EC 6.2.1.20
   Acyl carrier protein + ATP + Octadecanoate (n-C18:0) => AMP + Octadecanoyl-ACP (n-C18:0ACP) + Diphosphate  (cytosol)
   Genes: HMPREF9449_RS01670

46. Acyl-[acyl-carrier-protein] synthetase  (n-C12:0), EC 6.2.1.
   Acyl carrier protein + ATP + Dodecanoate (n-C12:0) => AMP + Dodecanoyl-ACP (n-C12:0ACP) + Diphosphate  (cytosol)
   Genes: HMPREF9449_RS01670

47. Acyl-[acyl-carrier-protein] synthetase  (n-C8:0), EC 6.2.1.
   Acyl carrier protein + ATP + Octanoate (n-C8:0) => AMP + Octanoyl-ACP (n-C8:0ACP) + Diphosphate  (cytosol)
   Genes: HMPREF9449_RS01670

48. Fatty-acyl-ACP hydrolase, EC 3.1.2.14
   H2O + Cis-tetradec-7-enoyl-[acyl-carrier protein] (n-C14:1) => Acyl carrier protein + H+ + Tetradecenoate (n-C14:1)  (cytosol)

49. Trans-2-decenoyl-ACP isomerase
   Trans-Dec-2-enoyl-[acyl-carrier protein] <=> Cis-dec-3-enoyl-[acyl-carrier protein] (n-C10:1)  (cytosol)

50. 3-oxoacyl-[acyl-carrier-protein] synthase (n-C12:1), EC 2.3.1.41
   Cis-dec-3-enoyl-[acyl-carrier protein] (n-C10:1) + H+ + Malonyl-[acyl-carrier protein] => 3-oxo-cis-dodec-5-enoyl-[acyl-carrier protein] + Acyl carrier protein + CO2  (cytosol)
   Genes: WP_009135265.1 or fabF or HMPREF9449_RS13875

51. 3-oxoacyl-[acyl-carrier-protein] reductase (n-C12:1), EC 1.1.1.100
   3-oxo-cis-dodec-5-enoyl-[acyl-carrier protein] + H+ + NADPH => (R)-3-hydroxy-cis-dodec-5-enoyl-[acyl-carrier protein] + NADP+  (cytosol)
   Genes: HMPREF9449_RS00560 or fabG or HMPREF9449_RS04585 or HMPREF9449_RS07985

52. 3-hydroxyacyl-[acyl-carrier-protein] dehydratase (n-C12:1), EC 4.2.1.61
   (R)-3-hydroxy-cis-dodec-5-enoyl-[acyl-carrier protein] => H2O + Trans-3-cis-5-dodecenoyl-[acyl-carrier protein]  (cytosol)

53. Enoyl-[acyl-carrier-protein] reductase (NADH) (n-C12:1), EC 1.3.1.9
   H+ + NADH + Trans-3-cis-5-dodecenoyl-[acyl-carrier protein] => Cis-dodec-5-enoyl-[acyl-carrier protein] (n-C12:1) + NAD+  (cytosol)
   Genes: HMPREF9449_RS09090

54. 3-oxoacyl-[acyl-carrier-protein] synthase (n-C14:1), EC 2.3.1.41
   Cis-dodec-5-enoyl-[acyl-carrier protein] (n-C12:1) + H+ + Malonyl-[acyl-carrier protein] => 3-oxo-cis-myristol-7-eoyl-[acyl-carrier protein] + Acyl carrier protein + CO2  (cytosol)
   Genes: WP_009135265.1 or fabF or HMPREF9449_RS13875

55. 3-oxoacyl-[acyl-carrier-protein] reductase (n-C14:1), EC 1.1.1.100
   3-oxo-cis-myristol-7-eoyl-[acyl-carrier protein] + H+ + NADPH => (R)-3-hydroxy-cis-myristol-7-eoyl-[acyl-carrier protein] + NADP+  (cytosol)
   Genes: HMPREF9449_RS00560 or fabG or HMPREF9449_RS04585 or HMPREF9449_RS07985

56. 3-hydroxyacyl-[acyl-carrier-protein] dehydratase (n-C14:1), EC 4.2.1.61
   (R)-3-hydroxy-cis-myristol-7-eoyl-[acyl-carrier protein] => H2O + Trans-3-cis-7-myristoleoyl-[acyl-carrier protein]  (cytosol)

57. Enoyl-[acyl-carrier-protein] reductase (NADH) (n-C14:1), EC 1.3.1.9
   H+ + NADH + Trans-3-cis-7-myristoleoyl-[acyl-carrier protein] => NAD+ + Cis-tetradec-7-enoyl-[acyl-carrier protein] (n-C14:1)  (cytosol)
   Genes: HMPREF9449_RS09090

58. D-alanine-D-alanine ligase (reversible), EC 6.3.2.4
   2 D-Alanine + ATP <=> ADP + D-Alanyl-D-alanine + H+ + Phosphate  (cytosol)
   Genes: HMPREF9449_RS09900

59. UDP-N-acetylmuramoyl-L-alanyl-D-glutamyl-meso-2,6-diaminopimeloyl-D-alanyl-D-alanine synthetase, EC 6.3.2.10
   D-Alanyl-D-alanine + ATP + UDP-N-acetylmuramoyl-L-alanyl-D-gamma-glutamyl-meso-2,6-diaminopimelate => ADP + H+ + Phosphate + UDP-N-acetylmuramoyl-L-alanyl-D-glutamyl-meso-2,6-diaminopimeloyl-D-alanyl-D-alanine  (cytosol)
   Genes: HMPREF9449_RS10090

60. Phospho-N-acetylmuramoyl-pentapeptide-transferase (meso-2,6-diaminopimelate), EC 2.7.8.13
   Undecaprenyl phosphate + UDP-N-acetylmuramoyl-L-alanyl-D-glutamyl-meso-2,6-diaminopimeloyl-D-alanyl-D-alanine => Undecaprenyl-diphospho-N-acetylmuramoyl-L-alanyl-D-glutamyl-meso-2,6-diaminopimeloyl-D-alanyl-D-alanine + UMP  (cytosol)
   Genes: mraY

61. UDP-N-acetylglucosamine-N-acetylmuramyl-(pentapeptide)pyrophosphoryl-undecaprenol N-acetylglucosamine transferase, EC 2.4.1.227
   UDP-N-acetyl-D-glucosamine + Undecaprenyl-diphospho-N-acetylmuramoyl-L-alanyl-D-glutamyl-meso-2,6-diaminopimeloyl-D-alanyl-D-alanine => H+ + Undecaprenyl-diphospho-N-acetylmuramoyl-(N-acetylglucosamine)-L-ala-D-glu-meso-2,6-diaminopimeloyl-D-ala-D-ala + UDP  (cytosol)
   Genes: murG

62. Ethanolamine ammonia-lyase, EC 4.3.1.7
   Ethanolamine => Acetaldehyde + Ammonium  (cytosol)

63. Fatty-acid-CoA ligase (decanoate transport via vectoral Co-A coupling)
   ATP [cytosol] + CoA [cytosol] + Decanoate (n-C10:0) [periplasm] + H+ [periplasm] => AMP [cytosol] + Decanoyl-CoA (n-C10:0CoA) [cytosol] + H+ [cytosol] + Diphosphate [cytosol]
   Genes: HMPREF9449_RS01440

64. Fatty-acid-CoA ligase (dodecanoate transport via vectoral Co-A coupling)
   ATP [cytosol] + CoA [cytosol] + Dodecanoate (n-C12:0) [periplasm] + H+ [periplasm] => AMP [cytosol] + Dodecanoyl-CoA (n-C12:0CoA) [cytosol] + H+ [cytosol] + Diphosphate [cytosol]
   Genes: HMPREF9449_RS01440

65. Fatty-acid-CoA ligase (tetradecanoate transport via vectoral Co-A coupling)
   ATP [cytosol] + CoA [cytosol] + H+ [periplasm] + Tetradecanoate (n-C14:0) [periplasm] => AMP [cytosol] + H+ [cytosol] + Diphosphate [cytosol] + Tetradecanoyl-CoA (n-C14:0CoA) [cytosol]
   Genes: HMPREF9449_RS01440

66. Fatty-acid-CoA ligase (tetradecenoate transport via vectoral Co-A coupling)
   ATP [cytosol] + CoA [cytosol] + H+ [periplasm] + Tetradecenoate (n-C14:1) [periplasm] => AMP [cytosol] + H+ [cytosol] + Diphosphate [cytosol] + Tetradecenoyl-CoA (n-C14:1CoA) [cytosol]
   Genes: HMPREF9449_RS01440

67. Fatty-acid-CoA ligase (hexadecanoate transport via vectoral Co-A coupling)
   ATP [cytosol] + CoA [cytosol] + H+ [periplasm] + Hexadecanoate (n-C16:0) [periplasm] => AMP [cytosol] + H+ [cytosol] + Palmitoyl-CoA (n-C16:0CoA) [cytosol] + Diphosphate [cytosol]
   Genes: HMPREF9449_RS01440

68. Fatty-acid-CoA ligase (hexadecenoate transport via vectoral Co-A coupling)
   ATP [cytosol] + CoA [cytosol] + H+ [periplasm] + Hexadecenoate (n-C16:1) [periplasm] => AMP [cytosol] + H+ [cytosol] + Hexadecenoyl-CoA (n-C16:1CoA) [cytosol] + Diphosphate [cytosol]
   Genes: HMPREF9449_RS01440

69. Fatty-acid-CoA ligase (octadecanoate transport via vectoral Co-A coupling)
   ATP [cytosol] + CoA [cytosol] + H+ [periplasm] + Octadecanoate (n-C18:0) [periplasm] => AMP [cytosol] + H+ [cytosol] + Diphosphate [cytosol] + Stearoyl-CoA (n-C18:0CoA) [cytosol]
   Genes: HMPREF9449_RS01440

70. Fatty-acid-CoA ligase (octadecenoate transport via vectoral Co-A coupling)
   ATP [cytosol] + CoA [cytosol] + H+ [periplasm] + Octadecenoate (n-C18:1) [periplasm] => AMP [cytosol] + H+ [cytosol] + Octadecenoyl-CoA (n-C18:1CoA) [cytosol] + Diphosphate [cytosol]
   Genes: HMPREF9449_RS01440

71. Fatty-acid-CoA ligase (hexanoate transport via vectoral Co-A coupling)
   ATP [cytosol] + CoA [cytosol] + H+ [periplasm] + Hexanoate (n-C6:0) [periplasm] => AMP [cytosol] + H+ [cytosol] + Hexanoyl-CoA (n-C6:0CoA) [cytosol] + Diphosphate [cytosol]
   Genes: HMPREF9449_RS01440

72. Fatty-acid-CoA thioesterase (hexanoate)
   H2O + Hexanoyl-CoA (n-C6:0CoA) => CoA + H+ + Hexanoate (n-C6:0)  (cytosol)

73. Fatty-acid-CoA ligase (octanoate transport via vectoral Co-A coupling)
   ATP [cytosol] + CoA [cytosol] + H+ [periplasm] + Octanoate (n-C8:0) [periplasm] => AMP [cytosol] + H+ [cytosol] + Octanoyl-CoA (n-C8:0CoA) [cytosol] + Diphosphate [cytosol]
   Genes: HMPREF9449_RS01440

74. Fatty-acid-CoA thioesterase (octanoate)
   H2O + Octanoyl-CoA (n-C8:0CoA) => CoA + H+ + Octanoate (n-C8:0)  (cytosol)

75. Glucosamine-1-phosphate N-acetyltransferase, EC 2.3.1.157
   Acetyl-CoA + D-Glucosamine 1-phosphate => N-Acetyl-D-glucosamine 1-phosphate + CoA + H+  (cytosol)
   Genes: HMPREF9449_RS00485 or HMPREF9449_RS00535 or HMPREF9449_RS07050

76. UDP-N-acetylglucosamine diphosphorylase, EC 2.7.7.23
   N-Acetyl-D-glucosamine 1-phosphate + H+ + UTP => Diphosphate + UDP-N-acetyl-D-glucosamine  (cytosol)
   Genes: HMPREF9449_RS00485 or HMPREF9449_RS00535 or HMPREF9449_RS07050

77. UDP-N-acetylglucosamine 1-carboxyvinyltransferase, EC 2.5.1.7
   Phosphoenolpyruvate + UDP-N-acetyl-D-glucosamine => Phosphate + UDP-N-acetyl-3-O-(1-carboxyvinyl)-D-glucosamine  (cytosol)
   Genes: murA

78. UDP-N-acetylenolpyruvoylglucosamine reductase, EC 1.3.1.98
   H+ + NADPH + UDP-N-acetyl-3-O-(1-carboxyvinyl)-D-glucosamine => NADP+ + UDP-N-acetylmuramate  (cytosol)
   Genes: murB

79. UDP-N-acetylmuramoyl-L-alanine synthetase, EC 6.3.2.8
   L-Alanine + ATP + UDP-N-acetylmuramate => ADP + H+ + Phosphate + UDP-N-acetylmuramoyl-L-alanine  (cytosol)
   Genes: murC

80. UDP-N-acetylmuramoyl-L-alanyl-D-glutamate synthetase, EC 6.3.2.9
   ATP + D-Glutamate + UDP-N-acetylmuramoyl-L-alanine => ADP + H+ + Phosphate + UDP-N-acetylmuramoyl-L-alanyl-D-glutamate  (cytosol)
   Genes: murD

81. UDP-N-acetylmuramoyl-L-alanyl-D-glutamyl-meso-2,6-diaminopimelate synthetase, EC 6.3.2.13
   Meso-2,6-Diaminoheptanedioate + ATP + UDP-N-acetylmuramoyl-L-alanyl-D-glutamate => ADP + H+ + Phosphate + UDP-N-acetylmuramoyl-L-alanyl-D-gamma-glutamyl-meso-2,6-diaminopimelate  (cytosol)
   Genes: HMPREF9449_RS08705

82. Alpha-D-glucose cytidylyltransferase, EC 2.7.7.33
   CTP + D-Glucose 1-phosphate + H+ <=> Diphosphate + CDP-glucose  (cytosol)
   Genes: rfbF

83. CDP glucose 4 6 dehydratase, EC 4.2.1.45
   CDP-glucose => H2O + CDP-4-dehydro-6-deoxy-D-glucose  (cytosol)

84. CDP 4 dehydro 6 deoxyglucose reductase
   H+ + NADH + CDP-4-dehydro-6-deoxy-D-glucose => H2O + NAD+ + CDP-4-dehydro-3-6-dideoxy-D-glucose  (cytosol)

85. CDP abequose synthase
   H+ + NADH + CDP-4-dehydro-3-6-dideoxy-D-glucose => NAD+ + CDP-abequose  (cytosol)

86. Abequosyl transferase
   CDP-abequose + Undecaprenyl diphosphate galactose-rhamnose-mannose => CDP + H+ + Undecaprenyl diphosphate galactose-rhamnose-mannose-abequose  (cytosol)

87. O-antigen Acetyl-Transferase
   Acetyl-CoA + Undecaprenyl diphosphate galactose-rhamnose-mannose-abequose => CoA + Undecaprenyl diphosphate galactose-rhamnose-mannose-abequose-acetyl  (cytosol)

88. Glucose-1-phosphate thymidylyltransferase, EC 2.7.7.24
   DTTP + D-Glucose 1-phosphate + H+ => DTDPglucose + Diphosphate  (cytosol)
   Genes: rfbA or rfbF or rfbA

89. DTDPglucose 4,6-dehydratase, EC 4.2.1.46
   DTDPglucose => DTDP-4-dehydro-6-deoxy-D-glucose + H2O  (cytosol)
   Genes: rfbB or HMPREF9449_RS10395 or HMPREF9449_RS12795 or rfbB or HMPREF9449_RS15480

90. DTDP-4-dehydrorhamnose 3,5-epimerase, EC 5.1.3.13
   DTDP-4-dehydro-6-deoxy-D-glucose => DTDP-4-dehydro-6-deoxy-L-mannose  (cytosol)
   Genes: rfbC or HMPREF9449_RS07105

91. DTDP-4-dehydrorhamnose reductase, EC 1.1.1.133
   DTDP-4-dehydro-6-deoxy-L-mannose + H+ + NADPH => DTDP-L-rhamnose + NADP+  (cytosol)
   Genes: HMPREF9449_RS00075 or rfbD

92. Rhamnosyl transferase
   DTDP-L-rhamnose + Undecaprenyl diphosphate galactose => DTDP + H+ + Undecaprenyl diphosphate galactose-rhamnose  (cytosol)

93. Mannosyl transferase
   GDP-D-mannose + Undecaprenyl diphosphate galactose-rhamnose => GDP + H+ + Undecaprenyl diphosphate galactose-rhamnose-mannose  (cytosol)

94. UTP-glucose-1-phosphate uridylyltransferase (irreversible), EC 2.7.7.9
   D-Glucose 1-phosphate + H+ + UTP => Diphosphate + UDPglucose  (cytosol)
   Genes: HMPREF9449_RS13275

95. UDPglucose 6-dehydrogenase, EC 1.1.1.22
   H2O + 2 NAD+ + UDPglucose => 3 H+ + 2 NADH + UDP-D-glucuronate  (cytosol)
   Genes: HMPREF9449_RS04720 or HMPREF9449_RS07365

96. Glutamine-fructose-6-phosphate transaminase, EC 2.6.1.16
   D-Fructose 6-phosphate + L-Glutamine => D-Glucosamine 6-phosphate + L-Glutamate  (cytosol)
   Genes: glmS

97. Phosphoglucosamine mutase, EC 5.4.2.10
   D-Glucosamine 1-phosphate <=> D-Glucosamine 6-phosphate  (cytosol)

98. Glutamate racemase, EC 5.1.1.3
   D-Glutamate <=> L-Glutamate  (cytosol)
   Genes: murI

99. Mannose-1-phosphate guanylyltransferase (GDP), EC 2.7.7.22
   GDP + H+ + D-Mannose 1-phosphate => GDP-D-mannose + Phosphate  (cytosol)
   Genes: HMPREF9449_RS00485 or HMPREF9449_RS05185 or HMPREF9449_RS15165

100. GDP-mannose mannosyl hydrolase
   GDP-D-mannose + H2O => GDP + H+ + D-Mannose  (cytosol)

101. Undecaprenyl-diphosphatase
   H2O + Undecaprenyl diphosphate => H+ + Phosphate + Undecaprenyl phosphate  (cytosol)
   Genes: HMPREF9449_RS12605

102. Undecaprenol-phosphate galactosephosphotransferase
   2 H+ + Undecaprenyl phosphate + UDPgalactose => UMP + Undecaprenyl diphosphate galactose  (cytosol)

Subsystem: Cell Envelope Biosynthesis